One subsystem of Roseibacterium-elongatum (paromita98/RECONSTRUCTION-OF-GENOME-SCALE-METABOLIC-MODEL), a genome-scale metabolic model of Roseicyclus elongatus: 12 reactions and 1 gene.

1. sn-Glycero-3-phosphocholine glycerophosphohydrolase, EC 3.1.4.2
   H2O + Glycerophosphocholine => H+ + Choline + Glycerol-3-phosphate  (cytosol)
   Genes: NZ_CP004372_1_293196_295013

2. glycerol-3-phosphate dehydrogenase (menaquinone 7), EC 1.1.5.3
   Glycerol-3-phosphate + Menaquinone 7 => Glycerone-phosphate + mql7  (cytosol)

3. sn-glycerol 3-phosphate:ubiquinone-8 oxidoreductase, EC 1.1.5.3
   Glycerol-3-phosphate + Ubiquinone-8 => Glycerone-phosphate + Ubiquinol-8  (cytosol)

4. glycerol-3-phosphate dehydrogenase (menaquinone-8), EC 1.1.5.3
   Glycerol-3-phosphate + Menaquinone 8 => Glycerone-phosphate + Menaquinol 8  (cytosol)

5. anaerobic glycerol-3-phosphate dehydrogenase, EC 1.1.5.3
   Glycerol-3-phosphate + 2-Demethylmenaquinone 8 => Glycerone-phosphate + 2-Demethylmenaquinol 8  (cytosol)

6. glycerol-3-phosphate dehydrogenase (methylmenaquinone 7), EC 1.1.5.3
   Glycerol-3-phosphate + methylmenaquinone 7 => Glycerone-phosphate + methymenaquinol 7  (cytosol)

7. sn-glycerol 3-phosphate:ubiquinone oxidoreductase, EC 1.1.5.3
   Glycerol-3-phosphate + Q => Glycerone-phosphate + QH2  (cytosol)

8. sn-glycerol 3-phosphate:quinone oxidoreductase, EC 1.1.5.3
   Glycerol-3-phosphate + Chinone => Glycerone-phosphate + Quinol  (cytosol)

9. 1-(sn-glycero-3-phospho)-1D-myo-inositol glycerophosphohydrolase, EC 3.1.4.46
   H2O + sn-glycero-3-Phospho-1-inositol => H+ + Glycerol-3-phosphate + L-Inositol  (cytosol)

10. sn-Glycero-3-phosphoethanolamine glycerophosphohydrolase, EC 3.1.4.2
   H2O + Glycerophosphoethanolamine => H+ + Aminoethanol + Glycerol-3-phosphate  (cytosol)
   Genes: NZ_CP004372_1_293196_295013

11. Glycerophosphodiester phosphodiesterase (Glycerophosphoserine), EC 3.1.4.46
   H2O + Glycerophosphoserine => H+ + L-Serine + Glycerol-3-phosphate  (cytosol)

12. Glycerophosphodiester phosphodiesterase (Glycerophosphoglycerol), EC 3.1.4.46
   H2O + Glycerophosphoglycerol => H+ + Glycerol-3-phosphate + Glycerol  (cytosol)

Subsystem: glycerophosphodiester degradation